# Cardiolipin Biosynthesis CL(16:0/22:5(4Z,7Z,10Z,13Z,16Z)/18:2(9Z,12Z)/16:0) (SMP0068816, PW069829)

Organism: Mus musculus
Category: Metabolic

## Summary
Cardiolipin (CL) is an important component of the inner mitochondrial membrane where it constitutes about 20% of the total lipid composition. It is essential for the optimal function of numerous enzymes that are involved in mitochondrial energy metabolism (Wikipedia). Cardiolipin biosynthesis occurs mainly in the mitochondria, but there also exists an alternative synthesis route for CDP-diacylglycerol that takes place in the endoplasmic reticulum. This second route may supplement this pathway. All membrane-localized enzymes are coloured dark green in the image. First, dihydroxyacetone phosphate (or glycerone phosphate) from glycolysis is used by the cytosolic enzyme glycerol-3-phosphate dehydrogenase [NAD(+)] to synthesize sn-glycerol 3-phosphate. Second, the mitochondrial outer membrane enzyme glycerol-3-phosphate acyltransferase esterifies an acyl-group to the sn-1 position of sn-glycerol 3-phosphate to form 1-acyl-sn-glycerol 3-phosphate (lysophosphatidic acid or LPA). Third, the enzyme 1-acyl-sn-glycerol-3-phosphate acyltransferase converts LPA into phosphatidic acid (PA or 1,2-diacyl-sn-glycerol 3-phosphate) by esterifying an acyl-group to the sn-2 position of the glycerol backbone. PA is then transferred to the inner mitochondrial membrane to continue cardiolipin synthesis. Fourth, magnesium-dependent phosphatidate cytidylyltransferase catalyzes the conversion of PA into CDP-diacylglycerol. Fifth, CDP-diacylglycerol--glycerol-3-phosphate 3-phosphatidyltransferase synthesizes phosphatidylglycerophosphate (PGP). Sixth, phosphatidylglycerophosphatase and protein-tyrosine phosphatase dephosphorylates PGP to form phosphatidylglycerol (PG). Last, cardiolipin synthase catalyzes the synthesis of cardiolipin by transferring a phosphatidyl group from a second CDP-diacylglycerol to PG. It requires a divalent metal cation cofactor.

## Reactions
1. NADH + Dihydroxyacetone phosphate + Hydrogen Ion => NAD + Glycerol 3-phosphate; catalyst: Glycerol-3-phosphate dehydrogenase [NAD(+)], cytoplasmic (Gpd1)
2. Palmityl-CoA + Glycerol 3-phosphate => Coenzyme A + LPA(16:0/0:0); catalyst: Glycerol-3-phosphate acyltransferase 1, mitochondrial (Gpam)
3. Osbondoyl-CoA + LPA(16:0/0:0) => Coenzyme A + PA(16:0/22:5(4Z,7Z,10Z,13Z,16Z)); catalyst: 1-acyl-sn-glycerol-3-phosphate acyltransferase epsilon (Agpat5)
4. Transport: PA(16:0/22:5(4Z,7Z,10Z,13Z,16Z)) [Mitochondrial Outer Membrane] => PA(16:0/22:5(4Z,7Z,10Z,13Z,16Z)) [Mitochondrial Inner Membrane]
5. PA(16:0/22:5(4Z,7Z,10Z,13Z,16Z)) + Cytidine triphosphate => CDP-DG(16:0/22:5(4Z,7Z,10Z,13Z,16Z)) + Pyrophosphate; catalyst: Phosphatidate cytidylyltransferase 2 (Cds2); EC 2.7.7.41
6. CDP-DG(16:0/22:5(4Z,7Z,10Z,13Z,16Z)) + Glycerol 3-phosphate => Cytidine monophosphate + PGP(16:0/22:5(4Z,7Z,10Z,13Z,16Z)); catalyst: CDP-diacylglycerol--glycerol-3-phosphate 3-phosphatidyltransferase, mitochondrial (Pgs1); EC 2.7.8.5
7. Water + PGP(16:0/22:5(4Z,7Z,10Z,13Z,16Z)) => PG(16:0/22:5(4Z,7Z,10Z,13Z,16Z)) + Phosphate; catalyst: Phosphatidylglycerophosphatase and protein-tyrosine phosphatase 1 (Ptpmt1)
8. CDP-DG(18:2(9Z,12Z)/16:0) + PG(16:0/22:5(4Z,7Z,10Z,13Z,16Z)) => CL(16:0/22:5(4Z,7Z,10Z,13Z,16Z)/18:2(9Z,12Z)/16:0) + Cytidine monophosphate; catalyst: Cardiolipin synthase (CMP-forming) (Crls1)

## Linked pathways
Glycolysis via Dihydroxyacetone phosphate

## Proteins
Glycerol-3-phosphate acyltransferase 1, mitochondrial (Gpam, Q61586); Phosphatidylglycerophosphatase and protein-tyrosine phosphatase 1 (Ptpmt1, Q66GT5); CDP-diacylglycerol--glycerol-3-phosphate 3-phosphatidyltransferase, mitochondrial (Pgs1, Q8BHF7); Phosphatidate cytidylyltransferase 2 (Cds2, Q99L43); 1-acyl-sn-glycerol-3-phosphate acyltransferase epsilon (Agpat5, Q9D1E8); Cardiolipin synthase (CMP-forming) (Crls1, Q80ZM8); Glycerol-3-phosphate dehydrogenase [NAD(+)], cytoplasmic (Gpd1, P13707)

## Metabolites
CDP-DG(16:0/22:5(4Z,7Z,10Z,13Z,16Z)); CDP-DG(18:2(9Z,12Z)/16:0); CL(16:0/22:5(4Z,7Z,10Z,13Z,16Z)/18:2(9Z,12Z)/16:0); Coenzyme A; Cytidine monophosphate; Cytidine triphosphate; Dihydroxyacetone phosphate; Glycerol 3-phosphate; Hydrogen Ion; LPA(16:0/0:0); NAD; NADH; Osbondoyl-CoA; PA(16:0/22:5(4Z,7Z,10Z,13Z,16Z)); PG(16:0/22:5(4Z,7Z,10Z,13Z,16Z)); PGP(16:0/22:5(4Z,7Z,10Z,13Z,16Z)); Palmityl-CoA; Phosphate; Pyrophosphate; Water